One subsystem of SRR9274743.asm1 (Gibbons-Lab/2021_microbiome_course_data), a genome-scale metabolic model of an organism or community that the file does not name: 9 reactions and 10 genes.
The model file names no subsystems; reactions are grouped by the subsystem or pathway that their identifiers have in BiGG, VMH, KEGG or MetaCyc, so a group may be only a fragment of its pathway.

- Choline + NADP+ -> Betaine aldehyde + H+ + NADPH in the cytosol. CHOLD3, encoded by k141_857_25.
- Betaine aldehyde + H2O + NAD+ -> Glycine betaine + 2 H+ + NADH in the cytosol. Betaine-aldehyde dehydrogenase (EC 1.2.1.8), encoded by k141_1881_38. Rhea 15305, 15306; KEGG R02565; MetaNetX MNXR96237.
- L-2,4-Diaminobutanoate + 2-Oxoglutarate + H+ -> L-Aspartate 4-semialdehyde + L-Glutamate in the cytosol. DABAAT (EC 2.6.1.76), encoded by k141_1220_20. Rhea 11160, 11161; KEGG R06977; MetaNetX MNXR97074.
- Glycine + H+ + Lipoylprotein S2X -> S Aminomethyldihydrolipoylprotein CH6NS2X + CO2 in the cytosol. Glycine-cleavage complex (EC 1.4.4.2), encoded by k141_1816_10 or (k141_1816_10 and k141_351_9) or (k141_1816_10 and k141_2132_12 and k141_721_29). KEGG R03425; MetaNetX MNXR100067.
- 2-Oxobutanoate + CoA + NAD+ -> CO2 + NADH + Propanoyl-CoA in the cytosol. 2-Oxobutanoate dehydrogenase, cytosolic, encoded by k141_2132_12. Rhea 33223, 33224; MetaNetX MNXR102133.
- L-Serine -> 2-aminoprop-2-enoate + H2O + H+ in the cytosol. SERDA, encoded by k141_411_10.
- 2-aminoprop-2-enoate + H2O + H+ -> Ammonium + Pyruvate in the cytosol. APDH, no gene assigned.
- L-Serine <-> D-Serine in the cytosol. Serine racemase (EC 5.1.1.10, 5.1.1.18), encoded by k141_1881_56. Rhea 10980, 10981; KEGG R00589; MetaNetX MNXR104348.
- L-Serine -> H+ + Ammonia + Pyruvate in the cytosol. L-serine ammonia-lyase (EC 4.3.1.15, 4.3.1.17, 4.3.1.19), encoded by k141_14_52. Rhea 19169, 19170; KEGG R00220, R00223; MetaNetX MNXR104339.

Subsystem: Glycine, serine and threonine metabolism